Bacteroides sp. 3_1_33FAA (cgj-tang/MAMBO_MCMC_run): Oxidative Phosphorylation
Organism: Bacteroides sp.
10 reactions and 8 genes.
The model file names no subsystems; reactions are grouped by the subsystem or pathway that their identifiers have in BiGG, VMH, KEGG or MetaCyc, so a group may be only a fragment of its pathway.

1. calcium transport via ABC system (CA2abc), EC 3.6.3, 3.6.3.8
   ATP [cytosol] + calcium(2+) [extracellular] + H2O [cytosol] => ADP [cytosol] + calcium(2+) [cytosol] + H+ [cytosol] + phosphate [cytosol]

2. cytochrome oxidase bd (ubiquinol-8: 2 protons) (CYTBD), EC 1.10.3.14
   2 H+ [cytosol] + 0.5 O2 [cytosol] + Ubiquinol-8 [cytosol] => H2O [cytosol] + 2 H+ [extracellular] + Ubiquinone-8 [cytosol]
   Genes: 0000000.0.peg.1822 or (0000000.0.peg.202 and 0000000.0.peg.203)

3. hydrogenase (ubiquinone-8: 2 protons) (HYD1), EC 1.12.99.6
   Hydrogen [cytosol] + 2 H+ [cytosol] + Ubiquinone-8 [cytosol] => 2 H+ [extracellular] + Ubiquinol-8 [cytosol]
   Genes: 0000000.0.peg.202

4. D-lactate dehydrogenase (LDH_D2), EC 1.1.2.4
   (R)-lactate + Ubiquinone-8 => pyruvate + Ubiquinol-8  (cytosol)
   Genes: 0000000.0.peg.630

5. NADH dehydrogenase (menaquinone-8 & 0 protons) (NADH10), EC 1.6.5.3
   H+ + Menaquinone 8 + NADH => Menaquinol 8 + NAD+  (cytosol)
   Genes: 0000000.0.peg.13 or 0000000.0.peg.688

6. NADH dehydrogenase (ubiquinone-8 ) (NADH5), EC 1.6.5.3
   H+ + NADH + Ubiquinone-8 => NAD+ + Ubiquinol-8  (cytosol)
   Genes: 0000000.0.peg.13 or 0000000.0.peg.688

7. NADH dehydrogenase (demethylmenaquinone-8 & 0 protons) (NADH9), EC 1.6.5.3
   2-Demethylmenaquinone 8 + H+ + NADH => 2-Demethylmenaquinol 8 + NAD+  (cytosol)
   Genes: 0000000.0.peg.13 or 0000000.0.peg.688

8. succinate dehyrdogenase (SUCD4), EC 1.3.99.1
   FADH2 + Ubiquinone-8 <=> FAD + Ubiquinol-8  (cytosol)
   Genes: 0000000.0.peg.1820 and 0000000.0.peg.1821

9. fumarate reductase (FRD7), EC 1.3.99.1
   Fumarate + Ubiquinol-8 => Ubiquinone-8 + Succinate  (cytosol)

10. succinate dehydrogenase (irreversible) (SUCDi), EC 1.3.5.2
   Ubiquinone-8 + Succinate => Fumarate + Ubiquinol-8  (cytosol)
   Genes: 0000000.0.peg.1820 and 0000000.0.peg.1821